# 1-Acyl-sn-glycero-3-phosphoethanolamine (N-C16:0) metabolism (SMP0709035)

Organism: Geobacter metallireducens GS-15
Category: Metabolite Pathway / Metabolic
Propagated by homology from SMP0653487

## Description
The metabolism of 1-Acyl-sn-glycero-3-phosphoethanolamine compounds represents a tightly coordinated sequence of biosynthetic and degradative processes that connect lipid metabolism with central carbon pathways such as glycolysis. The pathway typically begins with the formation of glycerol 3-phosphate, generated through the NADPH-dependent reduction of dihydroxyacetone phosphate (DHAP) by glycerol-3-phosphate dehydrogenase, linking the lipid pathway to glycolytic intermediates. This glycerol 3-phosphate then serves as a foundational scaffold for phospholipid biosynthesis. In the first acylation step, glycerol-3-phosphate acyltransferase transfers an acyl group from a corresponding acyl-CoA (such as lauroyl-, myristoyl-, or palmitoyl-CoA) to the sn-1 position, producing a lysophosphatidic acid (LysoPA) species. A second acyl chain, typically unsaturated, is added at the sn-2 position by 1-acylglycerol-3-phosphate O-acyltransferase, forming a fully acylated phosphatidic acid (PA). This PA is then activated by CDP-diglyceride synthetase using cytidine triphosphate (CTP) to yield CDP-diacylglycerol (CDP-DG), a key intermediate in the biosynthesis of phospholipids. Through the action of phosphatidylserine synthase, L-serine is incorporated to form phosphatidylserine (PS), which is subsequently decarboxylated by phosphatidylserine decarboxylase to produce phosphatidylethanolamine (PE). This PE can then undergo N-acylation of its ethanolamine headgroup, catalyzed by phospholipase A1, which transfers an additional acyl group (often saturated) from an acyl-CoA to form 1-Acyl-sn-glycero-3-phosphoethanolamine (N-acyl-PE). At this point, the N-acyl-PE molecule may function as a membrane-associated signaling or structural lipid. However, it can also be routed back into central metabolism. Glycerophosphoryl diester phosphodiesterase hydrolyzes the compound to yield 1-acyl-sn-glycerol 3-phosphate, ethanolamine, and a proton. The liberated ethanolamine is further catabolized by ethanolamine ammonia-lyase, which converts it into acetaldehyde and ammonia. Acetaldehyde is then oxidized by acetaldehyde dehydrogenase in the presence of NAD⁺ and Coenzyme A to form acetyl-CoA, a core metabolic intermediate that feeds directly into the TCA cycle or glycolysis via the acetyl-CoA.